blankName (saracardoso/Metabolic_Models): Transport reactions (part 11 of 22)
Organism: Homo sapiens
4034 reactions and 586 genes.

- NO [cytosol] ⇌ NO [extracellular]. MAR05009, no gene assigned. MetaNetX MNXR101998.
- pyridoxamine [cytosol] ⇌ pyridoxamine [extracellular]. MAR05010, no gene assigned. PMID 14977409. Rhea 28469, 28466; MetaNetX MNXR103358.
- methylglyoxal [cytosol] ⇌ methylglyoxal [extracellular]. MAR05011, no gene assigned. MetaNetX MNXR101755.
- D-3-amino-isobutanoate [cytosol] → D-3-amino-isobutanoate [extracellular]. MAR05020, no gene assigned.
- NH4+ [cytosol] → NH4+ [extracellular]. MAR05023, encoded by RHAG. Rhea 28750, 28747; MetaNetX MNXR101951. Closed in the default model.
- albumin [cytosol] → albumin [extracellular]. MAR05198, no gene assigned. PMID 15843442, 2396980, 3578517, 9160046. Closed in the default model.
- albumin [extracellular] → albumin [lysosome]. MAR05197, no gene assigned. PMID 15843442, 2396980, 3578517, 9160046. Closed in the default model.
- antichymotrypsin [cytosol] → antichymotrypsin [extracellular]. MAR05200, no gene assigned. Closed in the default model.
- antichymotrypsin [extracellular] → antichymotrypsin [lysosome]. MAR05199, no gene assigned. Closed in the default model.
- antitrypsin [cytosol] → antitrypsin [extracellular]. MAR05202, no gene assigned. PMID 12023832, 15843442, 2396980, 3578517, 7544533, 9160046. Closed in the default model.
- antitrypsin [extracellular] → antitrypsin [lysosome]. MAR05201, no gene assigned. PMID 12023832, 15843442, 2396980, 3578517, 7544533, 9160046. Closed in the default model.
- apoA1 [cytosol] → apoA1 [extracellular]. MAR05206, no gene assigned. PMID 15976321, 16680030. MetaNetX MNXR105391. Closed in the default model.
- apoA1 [extracellular] → apoA1 [lysosome]. MAR05204, no gene assigned. PMID 12006608. Closed in the default model.
- fibrinogen [cytosol] → fibrinogen [extracellular]. MAR05213, no gene assigned. PMID 10766195, 11460506, 18676163, 2695254. Closed in the default model.
- fibrinogen [extracellular] → fibrinogen [lysosome]. MAR05212, no gene assigned. PMID 10766195, 11460506, 18676163, 2695254. Closed in the default model.
- haptoglobin [cytosol] → haptoglobin [extracellular]. MAR05215, no gene assigned. Closed in the default model.
- haptoglobin [extracellular] → haptoglobin [lysosome]. MAR05214, no gene assigned. Closed in the default model.
- plasminogen [cytosol] → plasminogen [extracellular]. MAR05216, no gene assigned. Closed in the default model.
- plasminogen [extracellular] → plasminogen [lysosome]. MAR05217, no gene assigned. Closed in the default model.
- prothrombin [cytosol] → prothrombin [extracellular]. MAR05219, no gene assigned. Closed in the default model.
- prothrombin [extracellular] → prothrombin [lysosome]. MAR05218, no gene assigned. Closed in the default model.
- MAM00186c [cytosol] ⇌ MAM00186s [extracellular]. MAR05221, no gene assigned.
- MAM00186s [extracellular] → MAM00186l [lysosome]. MAR05220, no gene assigned. Closed in the default model.
- LPL [cytosol] → LPL [extracellular]. MAR05231, no gene assigned. Closed in the default model.
- HDL remnant [extracellular] → HDL remnant [lysosome]. MAR05232, no gene assigned. Closed in the default model.
- HDL [endoplasmic reticulum] → HDL [extracellular]. MAR05236, no gene assigned. Closed in the default model.
- LDL remnant [extracellular] → LDL remnant [lysosome]. MAR05237, no gene assigned.
- LDL [endoplasmic reticulum] → LDL [extracellular]. MAR05240, no gene assigned. Closed in the default model.
- chylomicron remnant [extracellular] → chylomicron remnant [lysosome]. MAR05246, encoded by LDLR. Closed in the default model.
- ATP [cytosol] + H2O [cytosol] + K+ [extracellular] + Na+ [cytosol] → ADP [cytosol] + H+ [cytosol] + K+ [cytosol] + Na+ [extracellular] + Pi [cytosol]. MAR05295 (EC 3.6.3.9), encoded by (ATP1B4 and FXYD2 and ATP1A1) or (ATP1A2 and ATP1B2 and FXYD2) or (ATP1A2 and ATP1B3 and FXYD2) or (ATP1B4 and ATP1A3 and FXYD2) or (ATP1A3 and FXYD2 and ATP1B1) or (ATP1A3 and ATP1B2 and FXYD2) or (ATP1B3 and ATP1A3 and FXYD2) or (ATP1B4 and ATP1A4 and FXYD2) or (ATP1A4 and FXYD2 and ATP1B1) or (ATP1B2 and ATP1A4 and FXYD2) or (ATP1B3 and ATP1A4 and FXYD2) or (FXYD2 and ATP1B1 and ATP1A1) or (ATP1B2 and FXYD2 and ATP1A1) or (ATP1B3 and FXYD2 and ATP1A1) or (ATP1A2 and ATP1B4 and FXYD2) or (ATP1A2 and FXYD2 and ATP1B1). PMID 2835623, 6258180. Closed in the default model.
- methanol [cytosol] ⇌ methanol [extracellular]. MAR05296, no gene assigned. Rhea 34874, 34871; MetaNetX MNXR101464.
- ATP [cytosol] ⇌ ATP [extracellular]. MAR05303, no gene assigned. PMID 10913128, 11147574, 11557556, 12269403, 14613890, 15210701, 15958381, 17124168, 179827, 18697206, 3031070, 3244197, 9305892. MetaNetX MNXR96140.
- H+ [extracellular] + Pi [extracellular] → H+ [cytosol] + Pi [cytosol]. MAR05413, encoded by SLC20A1 or SLC20A2. Rhea 29941, 29939; MetaNetX MNXR102872.
- ATP [cytosol] + H2O [cytosol] + 2 K+ [extracellular] + 3 Na+ [cytosol] → ADP [cytosol] + H+ [cytosol] + 2 K+ [cytosol] + 3 Na+ [extracellular] + Pi [cytosol]. MAR05429, encoded by (ATP1B4 and FXYD2 and ATP1A1) or (ATP1A2 and ATP1B2 and FXYD2) or (ATP1A2 and ATP1B3 and FXYD2) or (ATP1B4 and ATP1A3 and FXYD2) or (ATP1A3 and FXYD2 and ATP1B1) or (ATP1A3 and ATP1B2 and FXYD2) or (ATP1B3 and ATP1A3 and FXYD2) or (ATP1B4 and ATP1A4 and FXYD2) or (ATP1A4 and FXYD2 and ATP1B1) or (ATP1B2 and ATP1A4 and FXYD2) or (ATP1B3 and ATP1A4 and FXYD2) or (FXYD2 and ATP1B1 and ATP1A1) or (ATP1B2 and FXYD2 and ATP1A1) or (ATP1B3 and FXYD2 and ATP1A1) or (ATP1A2 and ATP1B4 and FXYD2) or (ATP1A2 and FXYD2 and ATP1B1). MetaNetX MNXR102073. Closed in the default model.
- H+ [cytosol] + Na+ [extracellular] → H+ [extracellular] + Na+ [cytosol]. MAR05430, encoded by SLC9A3 or SLC9A1 or SLC9A2 or SLC9A5 or SLC9A4 or SLC9A9. MetaNetX MNXR101803. Closed in the default model.
- K+ [cytosol] → K+ [extracellular]. MAR05433, encoded by (ABCC8 and KCNJ8) or (ABCC9 and KCNJ8) or (ABCC8 and KCNJ11) or (ABCC9 and KCNJ11). MetaNetX MNXR100950. Closed in the default model.
- 2 Na+ [extracellular] + taurolithocholate [extracellular] → 2 Na+ [cytosol] + taurolithocholate [cytosol]. MAR05435, encoded by SLC10A1 or SLC10A2. PMID 11076396, 11819755, 17404808, 6384004. MetaNetX MNXR105481. Closed in the default model.
- glycolithocholate [extracellular] + 2 Na+ [extracellular] → glycolithocholate [cytosol] + 2 Na+ [cytosol]. MAR05436, encoded by SLC10A1 or SLC10A2. PMID 11076396, 11819755, 17404808, 6384004. MetaNetX MNXR105482.
- 2 Na+ [extracellular] + tauroursodeoxycholate [extracellular] → 2 Na+ [cytosol] + tauroursodeoxycholate [cytosol]. MAR05437, encoded by SLC10A1 or SLC10A2. PMID 11076396, 11819755, 17404808, 6384004. MetaNetX MNXR105483. Closed in the default model.
- glycoursodeoxycholate [extracellular] + 2 Na+ [extracellular] → glycoursodeoxycholate [cytosol] + 2 Na+ [cytosol]. MAR05438, encoded by SLC10A1 or SLC10A2. PMID 11076396, 11819755, 17404808, 6384004. MetaNetX MNXR105484. Closed in the default model.
- bilirubin [extracellular] → bilirubin [cytosol]. MAR05440, no gene assigned. PMID 12883891, 12856180, 11023036, 1554704, 18021224, 4553030, 793184, 8725559, 8781017, 12739169. MetaNetX MNXR96262. Closed in the default model.
- citrate [extracellular] + H+ [extracellular] → citrate [cytosol] + H+ [cytosol]. MAR05993, no gene assigned. Rhea 32125, 32123; MetaNetX MNXR96746.
- citrate [extracellular] + Na+ [extracellular] → citrate [cytosol] + Na+ [cytosol]. MAR05994, encoded by SLC13A2 or SLC13A5. MetaNetX MNXR96748. Closed in the default model.
- citrate [extracellular] + 2 Na+ [extracellular] → citrate [cytosol] + 2 Na+ [cytosol]. MAR05995, encoded by SLC13A2. MetaNetX MNXR96749. Closed in the default model.
- citrate [extracellular] + 3 Na+ [extracellular] → citrate [cytosol] + 3 Na+ [cytosol]. MAR05996, encoded by SLC7A6 or SLC13A3. PMID 12739168, 12915942. Closed in the default model.
- citrate [extracellular] + 4 Na+ [extracellular] → citrate [cytosol] + 4 Na+ [cytosol]. MAR05997, encoded by SLC13A5. PMID 12915942. MetaNetX MNXR96751. Closed in the default model.
- Na+ [extracellular] + Pi [extracellular] → Na+ [cytosol] + Pi [cytosol]. MAR06057, encoded by SLC17A1. PMID 12811560. MetaNetX MNXR102849. Closed in the default model.
- prostaglandin F2alpha [extracellular] → prostaglandin F2alpha [cytosol]. MAR06247, encoded by SLC22A2 or SLC22A3 or SLCO2A1 or SLC22A1. PMID 12883891, 12856180, 11023036, 1554704, 18021224, 4553030, 793184, 8725559, 8781017, 12739169. Rhea 50989, 50988.
- 20-hydroxy-arachidonate [cytosol] → 20-hydroxy-arachidonate [extracellular]. MAR06252, no gene assigned. PMID 12883891, 12856180, 11023036, 1554704, 18021224, 4553030, 793184, 8725559, 8781017, 12739169. MetaNetX MNXR106235. Closed in the default model.
- prostaglandin D2 [extracellular] → prostaglandin D2 [cytosol]. MAR06266, encoded by SLCO2A1. PMID 12883891, 12856180, 11023036, 1554704, 18021224, 4553030, 793184, 8725559, 8781017, 12739169. Rhea 50977, 50976; MetaNetX MNXR106245. Closed in the default model.
- ATP [cytosol] + H2O [cytosol] + lipoic acid [extracellular] + 2 Na+ [extracellular] → ADP [cytosol] + H+ [cytosol] + lipoic acid [cytosol] + 2 Na+ [cytosol] + Pi [cytosol]. MAR06406, encoded by SLC5A6. PMID 16415531. MetaNetX MNXR101093. Closed in the default model.
- alpha-tocotrienol [cytosol] ⇌ alpha-tocotrienol [extracellular]. MAR06424, no gene assigned. MetaNetX MNXR96147.
- gamma-tocotrienol [extracellular] → gamma-tocotrienol [cytosol]. MAR06439, no gene assigned. Closed in the default model.
- gamma-tocotrienol [cytosol] → gamma-tocotrienol [endoplasmic reticulum]. MAR06440, no gene assigned. Closed in the default model.
- gamma-tocopherol [cytosol] ⇌ gamma-tocopherol [extracellular]. MAR06462, no gene assigned.
- alpha-tocopherol [cytosol] ⇌ alpha-tocopherol [extracellular]. MAR06474, encoded by NPC1L1 and SCARB1. MetaNetX MNXR96146.
- FAD [cytosol] ⇌ FAD [extracellular]. MAR06512, encoded by MTREX or PHPT1 or MTMR1 or PLPP1 or TRNT1 or MTMR2 or SGPP1 or MTMR6 or PLPP2 or PLPP3 or SGPP2. PMID 14977409, 17466261. MetaNetX MNXR99217.
- hydrogen-cyanide [cytosol] ⇌ hydrogen-cyanide [extracellular]. MAR06516, no gene assigned. MetaNetX MNXR96957.
- retinol [extracellular] → retinol [cytosol]. MAR06628, encoded by (RBP1 and STRA6 and RBP4) or (RBP2 and STRA6 and RBP4).
- retinol [cytosol] ⇌ retinol [endoplasmic reticulum]. MAR06629, no gene assigned.
- benzo[a]pyrene [extracellular] → benzo[a]pyrene [cytosol]. MAR07109, no gene assigned.
- naphthalene [extracellular] → naphthalene [cytosol]. MAR07111, no gene assigned.
- aflatoxin B1 [extracellular] → aflatoxin B1 [cytosol]. MAR07113, no gene assigned.
- trichloroethene [extracellular] → trichloroethene [cytosol]. MAR07115, no gene assigned.
- bromobenzene [extracellular] → bromobenzene [cytosol]. MAR07117, no gene assigned.
- 7,12-dimethylbenz[a]anthracene [extracellular] → 7,12-dimethylbenz[a]anthracene [cytosol]. MAR07119, no gene assigned.
- 4-(n-nitrosomethylamino)-1-(3-pyridyl)-1-butanone [extracellular] → 4-(n-nitrosomethylamino)-1-(3-pyridyl)-1-butanone [cytosol]. MAR07121, no gene assigned.
- 1-nitronaphthalene [extracellular] → 1-nitronaphthalene [cytosol]. MAR07123, no gene assigned.
- 1,1-dichloroethylene [extracellular] → 1,1-dichloroethylene [cytosol]. MAR07125, no gene assigned.
- 1,2-dibromoethane [extracellular] → 1,2-dibromoethane [cytosol]. MAR07127, no gene assigned.
- heparan sulfate proteoglycan [Golgi apparatus] → heparan sulfate proteoglycan [extracellular]. MAR07223, no gene assigned. MetaNetX MNXR100739.
- heparan sulfate proteoglycan [extracellular] → heparan sulfate proteoglycan [lysosome]. MAR07224, no gene assigned. MetaNetX MNXR100739.
- xylitol [cytosol] ⇌ xylitol [extracellular]. MAR07253, no gene assigned. MetaNetX MNXR105264.
- keratan sulfate I [Golgi apparatus] → keratan sulfate I [extracellular]. MAR07372, no gene assigned. MetaNetX MNXR100945. Closed in the default model.
- keratan sulfate I [extracellular] → keratan sulfate I [lysosome]. MAR07374, no gene assigned. MetaNetX MNXR100945.
- keratan sulfate II (core 2-linked) [Golgi apparatus] → keratan sulfate II (core 2-linked) [extracellular]. MAR07453, no gene assigned. MetaNetX MNXR100943. Closed in the default model.
- keratan sulfate II (core 2-linked) [extracellular] → keratan sulfate II (core 2-linked) [lysosome]. MAR07454, no gene assigned. MetaNetX MNXR100943.
- keratan sulfate II (core 4-linked) [Golgi apparatus] → keratan sulfate II (core 4-linked) [extracellular]. MAR07482, no gene assigned. MetaNetX MNXR100944. Closed in the default model.
- keratan sulfate II (core 4-linked) [extracellular] → keratan sulfate II (core 4-linked) [lysosome]. MAR07483, no gene assigned. MetaNetX MNXR100944.
- chondroitin sulfate A (GalNAc4S-GlcA) proteoglycan [Golgi apparatus] → chondroitin sulfate A (GalNAc4S-GlcA) proteoglycan [extracellular]. MAR07499, encoded by SLC29A2. MetaNetX MNXR96930. Closed in the default model.
- chondroitin sulfate A (GalNAc4S-GlcA) proteoglycan [extracellular] → chondroitin sulfate A (GalNAc4S-GlcA) proteoglycan [lysosome]. MAR07500, no gene assigned. MetaNetX MNXR96930.
- chondroitin sulfate B - dermatan sulfate (IdoA2S-GalNAc4S) proteoglycan [Golgi apparatus] → chondroitin sulfate B - dermatan sulfate (IdoA2S-GalNAc4S) proteoglycan [extracellular]. MAR07511, no gene assigned. MetaNetX MNXR96931. Closed in the default model.
- chondroitin sulfate B - dermatan sulfate (IdoA2S-GalNAc4S) proteoglycan [extracellular] → chondroitin sulfate B - dermatan sulfate (IdoA2S-GalNAc4S) proteoglycan [lysosome]. MAR07512, no gene assigned. MetaNetX MNXR96931.
- chondroitin sulfate C (GalNAc6S-GlcA) proteoglycan [Golgi apparatus] → chondroitin sulfate C (GalNAc6S-GlcA) proteoglycan [extracellular]. MAR07523, no gene assigned. MetaNetX MNXR96932. Closed in the default model.
- chondroitin sulfate C (GalNAc6S-GlcA) proteoglycan [extracellular] → chondroitin sulfate C (GalNAc6S-GlcA) proteoglycan [lysosome]. MAR07524, no gene assigned. MetaNetX MNXR96932.
- chondroitin sulfate D (GlcNAc6S-GlcA2S) proteoglycan [Golgi apparatus] → chondroitin sulfate D (GlcNAc6S-GlcA2S) proteoglycan [extracellular]. MAR07539, no gene assigned. MetaNetX MNXR96933. Closed in the default model.
- chondroitin sulfate D (GlcNAc6S-GlcA2S) proteoglycan [extracellular] → chondroitin sulfate D (GlcNAc6S-GlcA2S) proteoglycan [lysosome]. MAR07540, no gene assigned. MetaNetX MNXR96933.
- chondroitin sulfate E (GalNAc4,6diS-GlcA) proteoglycan [Golgi apparatus] → chondroitin sulfate E (GalNAc4,6diS-GlcA) proteoglycan [extracellular]. MAR07555, no gene assigned. MetaNetX MNXR96934. Closed in the default model.
- chondroitin sulfate E (GalNAc4,6diS-GlcA) proteoglycan [extracellular] → chondroitin sulfate E (GalNAc4,6diS-GlcA) proteoglycan [lysosome]. MAR07556, no gene assigned. MetaNetX MNXR96934.
- PA6 [Golgi apparatus] → PA6 [extracellular]. MAR07579, no gene assigned. MetaNetX MNXR104153.
- PA6 [extracellular] → PA6 [lysosome]. MAR07581, no gene assigned. MetaNetX MNXR104153.
- n2m2nmasn [Golgi apparatus] ⇌ n2m2nmasn [extracellular]. MAR07583, no gene assigned. MetaNetX MNXR101795.
- n2m2nmasn [extracellular] → n2m2nmasn [lysosome]. MAR07584, no gene assigned. MetaNetX MNXR101795.
- 2-acetyl-1-alkyl-sn-glycero-3-phosphocholine [cytosol] ⇌ 2-acetyl-1-alkyl-sn-glycero-3-phosphocholine [extracellular]. MAR07608, no gene assigned. MetaNetX MNXR102327.
- 1-organyl-2-lyso-sn-glycero-3-phosphocholine [cytosol] → 1-organyl-2-lyso-sn-glycero-3-phosphocholine [extracellular]. MAR07609, no gene assigned. Closed in the default model.
- 3 5-hydroxy-L-tryptophan [cytosol] + 2 ATP [cytosol] + 2 H2O [cytosol] → 3 5-hydroxy-L-tryptophan [extracellular] + 2 ADP [cytosol] + 2 H+ [cytosol] + 2 Pi [cytosol]. MAR07634, encoded by SLC18A1 or SLC18A2. MetaNetX MNXR95084.
- 3 adrenaline [cytosol] + 2 ATP [cytosol] + 2 H2O [cytosol] → 2 ADP [cytosol] + 3 adrenaline [extracellular] + 2 H+ [cytosol] + 2 Pi [cytosol]. MAR07635, encoded by SLC18A1 or SLC18A2. MetaNetX MNXR95488.
- 1-methylnicotinamide [cytosol] + ATP [cytosol] + H2O [cytosol] → 1-methylnicotinamide [extracellular] + ADP [cytosol] + H+ [cytosol] + Pi [cytosol]. MAR07679, no gene assigned. MetaNetX MNXR94710. Closed in the default model.
- 1-methylnicotinamide [cytosol] ⇌ 1-methylnicotinamide [extracellular]. MAR09618, encoded by SLC22A2 or SLC22A1.
- cys-gly [extracellular] + 2 H+ [extracellular] → cys-gly [cytosol] + 2 H+ [cytosol]. MAR07680, encoded by SLC15A1 or SLC15A2. Closed in the default model.
- PNP [cytosol] → PNP [extracellular]. MAR07690, no gene assigned. MetaNetX MNXR95043. Closed in the default model.
- ATP [cytosol] + cAMP [cytosol] + H2O [cytosol] → ADP [cytosol] + cAMP [extracellular] + H+ [cytosol] + Pi [cytosol]. MAR07691, encoded by ABCC5 or ABCC11 or ABCC4. MetaNetX MNXR96448.
- ATP [cytosol] + cGMP [cytosol] + H2O [cytosol] → ADP [cytosol] + cGMP [extracellular] + H+ [cytosol] + Pi [cytosol]. MAR07692, encoded by ABCC5 or ABCC11 or ABCC4. MetaNetX MNXR96659.
- heme [cytosol] → heme [extracellular]. MAR07735, encoded by SLC46A1. PMID 17129779. MetaNetX MNXR102625. Closed in the default model.
- NAD+ [cytosol] → NAD+ [extracellular]. MAR07774, no gene assigned.
- ADP [cytosol] → ADP [extracellular]. MAR07781, no gene assigned. MetaNetX MNXR98232. Closed in the default model.
- CTP [cytosol] → CTP [extracellular]. MAR07787, no gene assigned.
- CO [cytosol] ⇌ CO [extracellular]. MAR07798, no gene assigned. MetaNetX MNXR96863.
- ethanolamine [cytosol] ⇌ ethanolamine [extracellular]. MAR07896, no gene assigned. Rhea 32750, 32747.
- ITP [cytosol] ⇌ ITP [extracellular]. MAR07898, no gene assigned.
- dITP [cytosol] ⇌ dITP [extracellular]. MAR07900, no gene assigned.
- malonate [cytosol] → malonate [extracellular]. MAR07903, no gene assigned. Rhea 33118, 33115. Closed in the default model.
- Na+ [extracellular] + selenate [extracellular] → Na+ [cytosol] + selenate [cytosol]. MAR07904, encoded by SLC13A1. MetaNetX MNXR104326.
- ADP-ribose [cytosol] ⇌ ADP-ribose [extracellular]. MAR07905, encoded by CD38. MetaNetX MNXR95481.
- dihydroneopterin [cytosol] → dihydroneopterin [extracellular]. MAR07906, no gene assigned. Closed in the default model.
- 6beta-hydroxytestosterone [cytosol] → 6beta-hydroxytestosterone [extracellular]. MAR07961, no gene assigned. MetaNetX MNXR95098. Closed in the default model.
- ATP [cytosol] + estrone-glucuronide [cytosol] + H2O [cytosol] → ADP [cytosol] + estrone-glucuronide [extracellular] + H+ [cytosol] + Pi [cytosol]. MAR07964, encoded by ABCC3. MetaNetX MNXR97961. Closed in the default model.
- androsterone-glucuronide [cytosol] + ATP [cytosol] + H2O [cytosol] → ADP [cytosol] + androsterone-glucuronide [extracellular] + H+ [cytosol] + Pi [cytosol]. MAR07967, encoded by ABCC1. MetaNetX MNXR95836.
- 5alpha-dihydrotestosterone-sulfate [cytosol] → 5alpha-dihydrotestosterone-sulfate [extracellular]. MAR07975, no gene assigned. MetaNetX MNXR95059. Closed in the default model.
- testosterone sulfate [cytosol] → testosterone sulfate [extracellular]. MAR07979, no gene assigned. MetaNetX MNXR104958. Closed in the default model.
- ATP [cytosol] + etiocholan-3alpha-ol-17-one 3-glucuronide [cytosol] + H2O [cytosol] → ADP [cytosol] + etiocholan-3alpha-ol-17-one 3-glucuronide [extracellular] + H+ [cytosol] + Pi [cytosol]. MAR07982, encoded by ABCC1. MetaNetX MNXR95623.
- 16-glucuronide-estriol [cytosol] + ATP [cytosol] + H2O [cytosol] → 16-glucuronide-estriol [extracellular] + ADP [cytosol] + H+ [cytosol] + Pi [cytosol]. MAR07986, encoded by ABCC1. MetaNetX MNXR97958. Closed in the default model.
- 5alpha-dihydrotestosterone-glucuronide [cytosol] + ATP [cytosol] + H2O [cytosol] → 5alpha-dihydrotestosterone-glucuronide [extracellular] + ADP [cytosol] + H+ [cytosol] + Pi [cytosol]. MAR07990, encoded by ABCC1. MetaNetX MNXR95056. Closed in the default model.
- vitamin D2 [cytosol] ⇌ vitamin D2 [extracellular]. MAR07994, no gene assigned. MetaNetX MNXR105201.
- 25-hydroxyvitamin D2 [cytosol] ⇌ 25-hydroxyvitamin D2 [extracellular]. MAR07997, no gene assigned. MetaNetX MNXR94737.
- calcidiol [cytosol] ⇌ calcidiol [extracellular]. MAR08010, no gene assigned. MetaNetX MNXR94739.
- [protein]-L-lysine [cytosol] → [protein]-L-lysine [extracellular]. MAR08023, no gene assigned. Closed in the default model.
- [protein]-L-lysine [extracellular] → [protein]-L-lysine [nucleus]. Peptide (Lysine) Nuclear Transport via Diffusion (EC 3.1.4.17), no gene assigned. MetaNetX MNXR102489. Closed in the default model.
- [protein]-L-lysine [cytosol] ⇌ [protein]-L-lysine [nucleus]. MAR08024, no gene assigned. MetaNetX MNXR102489.
- debrisoquin [cytosol] ⇌ debrisoquin [extracellular]. MAR08031, encoded by SLC22A2. MetaNetX MNXR97225.
- 4-hydroxy-debrisoquine [cytosol] ⇌ 4-hydroxy-debrisoquine [extracellular]. MAR08033, no gene assigned. MetaNetX MNXR95014.
- 4-nitrocatechol [cytosol] → 4-nitrocatechol [extracellular]. MAR08035, no gene assigned. MetaNetX MNXR94732. Closed in the default model.
- coumarin [cytosol] → coumarin [extracellular]. MAR08039, no gene assigned. MetaNetX MNXR96867. Closed in the default model.
- umbelliferone [cytosol] → umbelliferone [extracellular]. MAR08041, no gene assigned. MetaNetX MNXR100576. Closed in the default model.
- antipyrine [cytosol] ⇌ antipyrine [extracellular]. MAR08042, no gene assigned. MetaNetX MNXR95847.
- edaravone [cytosol] ⇌ edaravone [extracellular]. MAR08044, no gene assigned. MetaNetX MNXR97518.
- omeprazole [cytosol] ⇌ omeprazole [extracellular]. MAR08045, no gene assigned. MetaNetX MNXR102184.
- 5-hydroxy-omeprazole [cytosol] ⇌ 5-hydroxy-omeprazole [extracellular]. MAR08047, no gene assigned. MetaNetX MNXR95079.
- paclitaxel [cytosol] → paclitaxel [extracellular]. MAR08048, no gene assigned. MetaNetX MNXR104736. Closed in the default model.
- 6-hydroxypaclitaxel [cytosol] → 6-hydroxypaclitaxel [extracellular]. MAR08050, no gene assigned. MetaNetX MNXR100742. Closed in the default model.
- tolbutamide [cytosol] → tolbutamide [extracellular]. MAR08051, no gene assigned. MetaNetX MNXR104915. Closed in the default model.
- 4-hydroxy-tolbutamide [cytosol] → 4-hydroxy-tolbutamide [extracellular]. MAR08053, no gene assigned. MetaNetX MNXR95037. Closed in the default model.
- nifedipine [cytosol] → nifedipine [extracellular]. MAR08054, no gene assigned. MetaNetX MNXR101962. Closed in the default model.
- hydroxy-nifedipine [cytosol] → hydroxy-nifedipine [extracellular]. MAR08056, no gene assigned. Closed in the default model.
- ebastine [cytosol] → ebastine [extracellular]. MAR08057, no gene assigned. MetaNetX MNXR96689. Closed in the default model.
- hydroxylated-ebastine [cytosol] → hydroxylated-ebastine [extracellular]. MAR08061, no gene assigned. MetaNetX MNXR97870. Closed in the default model.
- deoxyribose [cytosol] → deoxyribose [extracellular]. MAR08073, no gene assigned. MetaNetX MNXR97789. Closed in the default model.
- 2-methylcitrate [cytosol] ⇌ 2-methylcitrate [extracellular]. MAR08079, no gene assigned. MetaNetX MNXR94811.
- 3,4-dihydroxyphenylethyleneglycol [cytosol] ⇌ 3,4-dihydroxyphenylethyleneglycol [extracellular]. MAR08080, no gene assigned. MetaNetX MNXR94834.
- norepinephrine sulfate [cytosol] → norepinephrine sulfate [extracellular]. MAR08095, no gene assigned. MetaNetX MNXR102015.
- 4-nitrophenyl-sulfate [cytosol] → 4-nitrophenyl-sulfate [extracellular]. MAR08101, no gene assigned. MetaNetX MNXR95041. Closed in the default model.
- 4-pyridoxate [cytosol] + ATP [cytosol] + H2O [cytosol] → 4-pyridoxate [extracellular] + ADP [cytosol] + H+ [cytosol] + Pi [cytosol]. MAR08103, no gene assigned. MetaNetX MNXR95053.
- 5-alpha-dihydrotestosterone [cytosol] ⇌ 5-alpha-dihydrotestosterone [extracellular]. MAR08104, no gene assigned. MetaNetX MNXR95060.
- gal-glcnac-gal-globoside [cytosol] → gal-glcnac-gal-globoside [extracellular]. MAR08154, no gene assigned. MetaNetX MNXR99934. Closed in the default model.
- sialyl(1,3)-sialyl(2,6)-galactosylgloboside [cytosol] → sialyl(1,3)-sialyl(2,6)-galactosylgloboside [extracellular]. MAR08158, no gene assigned. MetaNetX MNXR95280. Closed in the default model.
- sialyl(2,3)-sialyl(2,6)-galactosylgloboside [cytosol] → sialyl(2,3)-sialyl(2,6)-galactosylgloboside [extracellular]. MAR08161, no gene assigned. MetaNetX MNXR95282. Closed in the default model.
- disialylgalactosylgloboside [cytosol] → disialylgalactosylgloboside [extracellular]. MAR08164, no gene assigned. MetaNetX MNXR95286. Closed in the default model.
- digalactosylceramidesulfate [cytosol] → digalactosylceramidesulfate [extracellular]. MAR08214, no gene assigned. MetaNetX MNXR97461. Closed in the default model.
- fucosyl-galactosylgloboside [cytosol] → fucosyl-galactosylgloboside [extracellular]. MAR08223, no gene assigned. MetaNetX MNXR99704. Closed in the default model.
- acetyl-CoA [cytosol] → acetyl-CoA [Golgi apparatus]. MAR08225, encoded by SLC33A1. MetaNetX MNXR95223. Closed in the default model.
- 9-O-acetylated-GD3 [cytosol] → 9-O-acetylated-GD3 [extracellular]. MAR08229, no gene assigned. MetaNetX MNXR102104. Closed in the default model.
- 9-O-acetylated-GT3 [cytosol] → 9-O-acetylated-GT3 [extracellular]. MAR08231, no gene assigned. MetaNetX MNXR102106. Closed in the default model.
- sphinganine-1-phosphate [cytosol] ⇌ sphinganine-1-phosphate [extracellular]. MAR08240, no gene assigned. MetaNetX MNXR104482.
- sphingosylphosphorylcholine [cytosol] → sphingosylphosphorylcholine [extracellular]. MAR08247, no gene assigned. MetaNetX MNXR104479. Closed in the default model.
- galgalgalthcrm heparan sulfate [cytosol] → galgalgalthcrm heparan sulfate [extracellular]. MAR08253, no gene assigned. MetaNetX MNXR99974. Closed in the default model.
- fucacgalfucgalacglcgalgluside heparan sulfate [cytosol] → fucacgalfucgalacglcgalgluside heparan sulfate [extracellular]. MAR08266, no gene assigned. MetaNetX MNXR99685. Closed in the default model.
- fucgalfucgalacglcgalgluside heparan sulfate [cytosol] → fucgalfucgalacglcgalgluside heparan sulfate [extracellular]. MAR08270, no gene assigned. MetaNetX MNXR99700. Closed in the default model.
- glycolipid [cytosol] → glycolipid [extracellular]. MAR08273, no gene assigned. MetaNetX MNXR99678. Closed in the default model.
- galfuc12gal14acglcgalgluside heparan sulfate [cytosol] → galfuc12gal14acglcgalgluside heparan sulfate [extracellular]. MAR08283, no gene assigned. MetaNetX MNXR99968. Closed in the default model.
- type III A glycolipid [cytosol] → type III A glycolipid [extracellular]. MAR08290, no gene assigned. MetaNetX MNXR95237. Closed in the default model.
- type IIIAb [cytosol] → type IIIAb [extracellular]. MAR08297, no gene assigned. MetaNetX MNXR95239. Closed in the default model.
- galfucgalacglcgal14acglcgalgluside heparan sulfate [cytosol] → galfucgalacglcgal14acglcgalgluside heparan sulfate [extracellular]. MAR08300, no gene assigned. MetaNetX MNXR99970. Closed in the default model.
- galgalfucfucgalacglcgalacglcgal14acglcgalgluside heparan sulfate [cytosol] → galgalfucfucgalacglcgalacglcgal14acglcgalgluside heparan sulfate [extracellular]. MAR08304, no gene assigned. MetaNetX MNXR99972. Closed in the default model.
- fucfucfucgalacglc13galacglcgal14acglcgalgluside heparan sulfate [cytosol] ⇌ fucfucfucgalacglc13galacglcgal14acglcgalgluside heparan sulfate [extracellular]. MAR08311, no gene assigned. MetaNetX MNXR99694.
- fucfuc132galacglcgal14acglcgalgluside heparan sulfate [cytosol] → fucfuc132galacglcgal14acglcgalgluside heparan sulfate [extracellular]. MAR08313, no gene assigned. MetaNetX MNXR99692. Closed in the default model.
- fucfucfucgalacglcgal14acglcgalgluside heparan sulfate [cytosol] → fucfucfucgalacglcgal14acglcgalgluside heparan sulfate [extracellular]. MAR08315, no gene assigned. MetaNetX MNXR99696. Closed in the default model.
- IV3Neu5Ac,III4Fuc-Lc4Cer [cytosol] → IV3Neu5Ac,III4Fuc-Lc4Cer [extracellular]. MAR08321, no gene assigned. MetaNetX MNXR99686. Closed in the default model.
- lacto-N-fucopentaosyl-III-ceramide [cytosol] → lacto-N-fucopentaosyl-III-ceramide [extracellular]. MAR08324, no gene assigned. MetaNetX MNXR99698. Closed in the default model.
- 3,8-LD1 [cytosol] → 3,8-LD1 [extracellular]. MAR08329, no gene assigned. MetaNetX MNXR95284. Closed in the default model.
- III3Fuc-nLc6Cer [cytosol] → III3Fuc-nLc6Cer [extracellular]. MAR08336, no gene assigned. MetaNetX MNXR99676. Closed in the default model.
- VI3NeuAc-nLc6Cer [cytosol] → VI3NeuAc-nLc6Cer [extracellular]. MAR08339, no gene assigned. MetaNetX MNXR95293. Closed in the default model.
- L-arabinose [cytosol] ⇌ L-arabinose [extracellular]. MAR08340, no gene assigned.
- L-arabitol [cytosol] → L-arabitol [extracellular]. MAR08343, no gene assigned. MetaNetX MNXR95190.
- chitin-component [cytosol] → chitin-component [extracellular]. MAR08374, no gene assigned. Closed in the default model.
- H2O2 [cytosol] ⇌ H2O2 [extracellular]. MAR08408, no gene assigned. MetaNetX MNXR98640.
- 2,6-dimethylheptanoyl-carnitine [cytosol] → 2,6-dimethylheptanoyl-carnitine [extracellular]. MAR08420, no gene assigned. MetaNetX MNXR96433. Closed in the default model.
- 1-alkyl-2-lysoglycerol-3-phosphocholine [cytosol] ⇌ 1-alkyl-2-lysoglycerol-3-phosphocholine [extracellular]. MAR08520, no gene assigned. MetaNetX MNXR95650.
- tyramine-O-sulfate [cytosol] → tyramine-O-sulfate [extracellular]. MAR08536, no gene assigned. MetaNetX MNXR104983. Closed in the default model.
- maltodecaose [cytosol] → maltodecaose [extracellular]. MAR08567, no gene assigned. Closed in the default model.
- maltose [cytosol] ⇌ maltose [extracellular]. MAR08586, encoded by SLC2A3. MetaNetX MNXR101364.
- androsterone [cytosol] ⇌ androsterone [extracellular]. MAR08593, no gene assigned. MetaNetX MNXR95838.
- limonene [cytosol] ⇌ limonene [extracellular]. MAR08595, no gene assigned. MetaNetX MNXR101070.
- (-)-trans-carveol [cytosol] ⇌ (-)-trans-carveol [extracellular]. MAR08597, no gene assigned. MetaNetX MNXR96457.
- perillyl alcohol [cytosol] → perillyl alcohol [extracellular]. MAR08599, no gene assigned. MetaNetX MNXR102496. Closed in the default model.
- (+)-alpha-pinene [cytosol] → (+)-alpha-pinene [extracellular]. MAR08600, no gene assigned. MetaNetX MNXR95896. Closed in the default model.
- alpha-pinene-oxide [cytosol] → alpha-pinene-oxide [extracellular]. MAR08602, no gene assigned. MetaNetX MNXR95884. Closed in the default model.
- aquacob(III)alamin [extracellular] → aquacob(III)alamin [cytosol]. MAR08612, no gene assigned. MetaNetX MNXR95905.
- cytosine [cytosol] ⇌ cytosine [extracellular]. MAR08636, encoded by SLC29A2. MetaNetX MNXR96930.
- cortisol [cytosol] ⇌ cortisol [extracellular]. MAR08678, no gene assigned. MetaNetX MNXR96917.
- corticosterone [cytosol] ⇌ corticosterone [extracellular]. MAR08679, no gene assigned. MetaNetX MNXR96918.
- 3-mercaptolactate-cysteine-disulfide [cytosol] → 3-mercaptolactate-cysteine-disulfide [extracellular]. MAR08686, no gene assigned. MetaNetX MNXR101467. Closed in the default model.
- beta-carotene [cytosol] ⇌ beta-carotene [extracellular]. MAR08696, no gene assigned. MetaNetX MNXR96452.
- dopamine-3-O-sulfate [cytosol] → dopamine-3-O-sulfate [extracellular]. MAR08723, no gene assigned.
- 3 Na+ [extracellular] + selenate [extracellular] → 3 Na+ [cytosol] + selenate [cytosol]. MAR08732, encoded by SLC13A1. MetaNetX MNXR104326. Closed in the default model.
- D-tagatose [extracellular] → D-tagatose [cytosol]. MAR08760, no gene assigned.
- phenylacetylglutamine [cytosol] ⇌ phenylacetylglutamine [extracellular]. MAR08797, no gene assigned. MetaNetX MNXR102621.
- dehydroascorbic acid [cytosol] → dehydroascorbic acid [extracellular]. MAR08846, encoded by SLC2A3 or SLC2A1 or SLC2A4. MetaNetX MNXR97377. Closed in the default model.
- 3,5,3-triiodothyronine-4-sulfate [cytosol] → 3,5,3-triiodothyronine-4-sulfate [extracellular]. MAR08849, no gene assigned. MetaNetX MNXR104936. Closed in the default model.
- ATP [cytosol] + H2O [cytosol] + testosterone glucuronide [cytosol] → ADP [cytosol] + H+ [cytosol] + Pi [cytosol] + testosterone glucuronide [extracellular]. MAR08850, encoded by ABCC1. MetaNetX MNXR104955. Closed in the default model.
- testosterone [cytosol] ⇌ testosterone [extracellular]. MAR08852, no gene assigned. MetaNetX MNXR104959.
- 3 Na+ [extracellular] + thiosulfate [extracellular] → 3 Na+ [cytosol] + thiosulfate [cytosol]. MAR08853, encoded by SLC13A1. MetaNetX MNXR104967. Closed in the default model.
- thromboxane A2 [cytosol] ⇌ thromboxane A2 [extracellular]. MAR08854, no gene assigned. MetaNetX MNXR104980.
- H2O [cytosol] + urea [cytosol] → H2O [extracellular] + urea [extracellular]. MAR08861, encoded by SLC14A2 or SLC14A1. MetaNetX MNXR105156. Closed in the default model.
- 12-hydroxydodecanoic acid [cytosol] → 12-hydroxydodecanoic acid [extracellular]. MAR08863, no gene assigned. MetaNetX MNXR105219. Closed in the default model.
- 14-hydroxytetradecanoic acid [cytosol] → 14-hydroxytetradecanoic acid [extracellular]. MAR08864, no gene assigned. MetaNetX MNXR105222. Closed in the default model.
- 16-hydroxyhexadecanoic acid [cytosol] → 16-hydroxyhexadecanoic acid [extracellular]. MAR08865, no gene assigned. MetaNetX MNXR105220. Closed in the default model.
- 19-hydroxytestosterone [cytosol] → 19-hydroxytestosterone [extracellular]. MAR08866, no gene assigned. MetaNetX MNXR105221. Closed in the default model.
- aflatoxin B1-exo-8,9-epoxide [cytosol] ⇌ aflatoxin B1-exo-8,9-epoxide [extracellular]. MAR08869, no gene assigned. MetaNetX MNXR97869.
- estradiol-17beta [cytosol] ⇌ estradiol-17beta [extracellular]. MAR08870, no gene assigned. MetaNetX MNXR97956.
- IV3NeuAc,III3Fuc-nLc4Cer [cytosol] → IV3NeuAc,III3Fuc-nLc4Cer [extracellular]. MAR08873, no gene assigned. MetaNetX MNXR99684. Closed in the default model.
- globoside [cytosol] ⇌ globoside [extracellular]. MAR08878, no gene assigned. MetaNetX MNXR100060.
- GD1beta [cytosol] → GD1beta [extracellular]. MAR08881, no gene assigned. MetaNetX MNXR100081. Closed in the default model.
- GD1c [cytosol] ⇌ GD1c [extracellular]. MAR08883, no gene assigned. MetaNetX MNXR100084.
- betaine [extracellular] + 2 Na+ [extracellular] → betaine [cytosol] + 2 Na+ [cytosol]. MAR08889, encoded by SLC6A12. Closed in the default model.
- ATP [cytosol] + H2O [cytosol] + K+ [extracellular] → ADP [cytosol] + H+ [cytosol] + K+ [cytosol] + Pi [cytosol]. MAR08892 (EC 3.6.3.10), encoded by (ATP4A and ATP4B) or (ATP12A and ATP4B). MetaNetX MNXR100657. Closed in the default model.
- glycerate [cytosol] → glycerate [extracellular]. MAR08893, no gene assigned.
- GP1calpha [cytosol] ⇌ GP1calpha [extracellular]. MAR08896, no gene assigned. MetaNetX MNXR100394.
- GP1c [cytosol] → GP1c [extracellular]. MAR08898, no gene assigned. MetaNetX MNXR100396. Closed in the default model.
- GQ1balpha [cytosol] ⇌ GQ1balpha [extracellular]. MAR08899, no gene assigned. MetaNetX MNXR100424.
- GQ1b [cytosol] ⇌ GQ1b [extracellular]. MAR08901, no gene assigned. MetaNetX MNXR100426.
- GT1a [cytosol] → GT1a [extracellular]. MAR08903, no gene assigned. MetaNetX MNXR100439. Closed in the default model.
- 4-hydroxy-17beta-estradiol [cytosol] → 4-hydroxy-17beta-estradiol [extracellular]. MAR08905, no gene assigned. MetaNetX MNXR100610. Closed in the default model.
- 4-hydroxyphenylacetate [cytosol] ⇌ 4-hydroxyphenylacetate [extracellular]. MAR08907, no gene assigned. Rhea 33178, 33175; MetaNetX MNXR95054.
- lactose [Golgi apparatus] → lactose [cytosol]. MAR08913, no gene assigned. MetaNetX MNXR101027. Closed in the default model.
- lactose [cytosol] → lactose [lysosome]. MAR08763, no gene assigned. MetaNetX MNXR101027. Closed in the default model.
- Na+ [extracellular] + NH3 [cytosol] → Na+ [cytosol] + NH3 [extracellular]. MAR08925, encoded by SLC9A3 or SLC9A1 or SLC9A2. MetaNetX MNXR101916. Closed in the default model.
- (1R,2S)-naphthalene 1,2-oxide [cytosol] ⇌ (1R,2S)-naphthalene 1,2-oxide [extracellular]. MAR08927, no gene assigned. MetaNetX MNXR102194.
- progesterone [cytosol] ⇌ progesterone [extracellular]. MAR08931, no gene assigned. MetaNetX MNXR103168.
- XTP [cytosol] ⇌ XTP [extracellular]. MAR09173, no gene assigned.
- itaconate [cytosol] → itaconate [extracellular]. MAR09175, no gene assigned. Closed in the default model.
- estriol [cytosol] ⇌ estriol [extracellular]. MAR09176, no gene assigned.
- D-arginine [cytosol] ⇌ D-arginine [extracellular]. MAR09182, no gene assigned.
- ADP-glucose [cytosol] ⇌ ADP-glucose [extracellular]. MAR09183, no gene assigned.
- ADP-mannose [cytosol] ⇌ ADP-mannose [extracellular]. MAR09184, no gene assigned.
- D-ribulose [cytosol] → D-ribulose [extracellular]. MAR09185, no gene assigned. Closed in the default model.
- glucose-1,6-bisphosphate [cytosol] ⇌ glucose-1,6-bisphosphate [extracellular]. MAR09187, no gene assigned.
- hyodeoxycholate [cytosol] → hyodeoxycholate [extracellular]. MAR09188, no gene assigned. Closed in the default model.
- glycodeoxycholate [cytosol] → glycodeoxycholate [extracellular]. MAR09189, no gene assigned. Closed in the default model.
- adrenaline [cytosol] → adrenaline [extracellular]. MAR09192, encoded by SLC22A2 or SLC29A4 or SLC22A1. Closed in the default model.